Pathway: RNA degradation - Acinetobacter sp. 2019-01-05
KEGG pathway aczq03018
Organism: Acinetobacter sp. 2019-01-05 (Prokaryotes > Bacteria > other Gammaproteobacteria > Acinetobacter)
Genes are placed on KEGG's reference pathway by orthology. The organism may not use every step.
Only part of this genome's gene assignments is listed here.
Class: Genetic Information Processing > Folding, sorting and degradation

[Genes]
ppk1 (SC192_09385): polyphosphate kinase [K00937; EC 2.7.4.1]
ppk1 (SC192_13515): polyphosphate kinase [K00937; EC 2.7.4.1]
pnp (SC192_16605): polyribonucleotide nucleotidyltransferase [K00962; EC 2.7.7.8]
eno (SC192_10535): enolase 1/2/3 [K01689; EC 4.2.1.11]
rho (SC192_15330): transcription termination factor Rho [K03628]
rhlB (SC192_06220): ATP-dependent RNA helicase RhlB [K03732; EC 5.6.2.7]
dnaK (SC192_18375): molecular chaperone DnaK [K04043]
groL (SC192_04085): chaperonin GroEL [K04077; EC 5.6.1.7]
rnr (SC192_02285): ribonuclease R [K12573; EC 3.1.13.1]
